Cardiolipin Biosynthesis CL(i-12:0/a-13:0/i-22:0/a-17:0)[rac] (SMP0357398)

Organism: Homo sapiens
Category: Metabolite Pathway / Metabolic

Summary:
Cardiolipin (CL) is an important component of the inner mitochondrial membrane where it constitutes about 20% of the total lipid composition. It is essential for the optimal function of numerous enzymes that are involved in mitochondrial energy metabolism (Wikipedia). Cardiolipin biosynthesis occurs mainly in the mitochondria, but there also exists an alternative synthesis route for CDP-diacylglycerol that takes place in the endoplasmic reticulum. This second route may supplement this pathway. All membrane-localized enzymes are coloured dark green in the image. First, dihydroxyacetone phosphate (or glycerone phosphate) from glycolysis is used by the cytosolic enzyme glycerol-3-phosphate dehydrogenase [NAD(+)] to synthesize sn-glycerol 3-phosphate. Second, the mitochondrial outer membrane enzyme glycerol-3-phosphate acyltransferase esterifies an acyl-group to the sn-1 position of sn-glycerol 3-phosphate to form 1-acyl-sn-glycerol 3-phosphate (lysophosphatidic acid or LPA). Third, the enzyme 1-acyl-sn-glycerol-3-phosphate acyltransferase converts LPA into phosphatidic acid (PA or 1,2-diacyl-sn-glycerol 3-phosphate) by esterifying an acyl-group to the sn-2 position of the glycerol backbone. PA is then transferred to the inner mitochondrial membrane to continue cardiolipin synthesis. Fourth, magnesium-dependent phosphatidate cytidylyltransferase catalyzes the conversion of PA into CDP-diacylglycerol. Fifth, CDP-diacylglycerol--glycerol-3-phosphate 3-phosphatidyltransferase synthesizes phosphatidylglycerophosphate (PGP). Sixth, phosphatidylglycerophosphatase and protein-tyrosine phosphatase dephosphorylates PGP to form phosphatidylglycerol (PG). Last, cardiolipin synthase catalyzes the synthesis of cardiolipin by transferring a phosphatidyl group from a second CDP-diacylglycerol to PG. It requires a divalent metal cation cofactor.

Reactions among these elements:
1. Dihydroxyacetone phosphate + NADH => Glycerol 3-phosphate + NAD; catalysed by Glycerol-3-phosphate dehydrogenase [NAD(+)], cytoplasmic (GPD1)
2. Isododecanoyl-CoA + Glycerol 3-phosphate => Coenzyme A + LysoPA(i-12:0/0:0); catalysed by Glycerol-3-phosphate acyltransferase (GPAM)
3. LysoPA(i-12:0/0:0) + Anteisotridecanoyl-CoA => PA(i-12:0/a-13:0) + Coenzyme A; catalysed by 1-Acyl-sn-glycerol-3-phosphate acyltransferase epsilon (AGPAT5)
4. Cytidine triphosphate + PA(i-12:0/a-13:0) => Pyrophosphate + CDP-DG(i-12:0/a-13:0); catalysed by Phosphatidate cytidylyltransferase 2 (CDS2)
5. CDP-DG(i-12:0/a-13:0) + Glycerol 3-phosphate => PGP(i-12:0/a-13:0) + Cytidine monophosphate; catalysed by CDP-diacylglycerol--glycerol-3-phosphate 3-phosphatidyltransferase, mitochondrial (PGS1)

Proteins:
Glycerol-3-phosphate dehydrogenase [NAD(+)], cytoplasmic (GPD1, P21695); 1-Acyl-sn-glycerol-3-phosphate acyltransferase epsilon (AGPAT5, Q9NUQ2); Phosphatidate cytidylyltransferase 2 (CDS2, O95674); CDP-diacylglycerol--glycerol-3-phosphate 3-phosphatidyltransferase, mitochondrial (PGS1, Q32NB8); Phosphatidylglycerophosphatase and protein-tyrosine phosphatase 1 (PTPMT1, Q8WUK0); Cardiolipin synthase (CRLS1, Q9UJA2); Glycerol-3-phosphate acyltransferase

Genes in the diagram:
GPAM

Metabolites:
Anteisotridecanoyl-CoA; CDP-DG(i-12:0/a-13:0); CDP-DG(i-22:0/a-17:0); Coenzyme A; Cytidine monophosphate; Cytidine triphosphate; Dihydroxyacetone phosphate; Glycerol 3-phosphate; Hydrogen Ion; Isododecanoyl-CoA; LysoPA(i-12:0/0:0); NAD; NADH; PA(i-12:0/a-13:0); PG(16:0/16:0); PGP(i-12:0/a-13:0); Phosphate; Pyrophosphate; Water

References:
PMID 16678169, PMID 21173190, PMID 22409430, PMID 16460752, PMID 24549054, PMID 7772607, PMID 14702039, PMID 17974005